Transport, mitochondrial in Saccharomyces cerevisiae S288C
Subsystem of iFF708 (Sophlechim/Modelagem-in-silico-de-plataformas-microbianas-em-escala-gen-mica), a genome-scale metabolic model of Saccharomyces cerevisiae S288C. It holds 60 reactions and 14 genes.

reaction | equation | compartment | EC | gene rule | PMID
Transport of L-serine, mitochondrial | L-serine_C3H7NO3 [mitochondrion] <=> L-serine_C3H7NO3 [cytosol] | several | - | - | -
Mitochondrial oxaloacetate transport protein | oxaloacetate_C4H4O5 [cytosol] <=> oxaloacetate_C4H4O5 [mitochondrion] + H(+) [mitochondrion] | several | - | OAC1 | -
Transport of dethiobiotin, mitochondrial | dethiobiotin_C10H18N2O3 [cytosol] <=> dethiobiotin_C10H18N2O3 [mitochondrion] | several | - | - | -
Transport of 5,10-methylenetetrahydrofolate, mitochondrial | 5,10-methylenetetrahydrofolate_C20H23N7O6 [mitochondrion] <=> 5,10-methylenetetrahydrofolate_C20H23N7O6 [cytosol] | several | - | - | -
Transport of 3-isopropylmalate, mitochondrial | 3-isopropylmalate_C7H12O5 [mitochondrion] <=> 3-isopropylmalate_C7H12O5 [cytosol] | several | - | - | -
Transport of glycine, mitochondrial | glycine_C2H5NO2 [mitochondrion] <=> glycine_C2H5NO2 [cytosol] | several | - | - | -
Transport of (R)-2-oxoisovalerate, mitochondrial | 3-methyl-2-oxobutanoate_C5H8O3 [cytosol] <=> 3-methyl-2-oxobutanoate_C5H8O3 [mitochondrion] | several | - | - | -
Transport of NH3, mitochondrial | NH3_H3N [cytosol] <=> NH3_H3N [mitochondrion] | several | - | - | -
Transport of glutamate, mitochondrial | hydroxide_H2O [mitochondrion] + L-glutamate_C5H9NO4 [cytosol] => glutamate_C5H9NO4 [mitochondrion] | several | - | - | -
Transport of glutamate, mitochondrial | L-glutamate_C5H9NO4 [cytosol] <=> glutamate_C5H9NO4 [mitochondrion] + H(+) [mitochondrion] | several | - | - | -
Transport of ethanol, mitochondrial | ethanol_C2H6O [cytosol] <=> ethanol_C2H6O [mitochondrion] | several | - | - | -
Transport of riboflavin, mitochondrial | riboflavin_C17H20N4O6 [cytosol] <=> riboflavin_C17H20N4O6 [mitochondrion] | several | - | - | -
Transport of tetrahydrofolate, mitochondrial | tetrahydrofolate_C19H23N7O6 [mitochondrion] <=> tetrahydrofolate_C19H23N7O6 [cytosol] | several | - | - | -
Transport of methane, mitochondrial | methane_CH4 [cytosol] <=> methane_CH4 [mitochondrion] | several | - | - | -
Transport of 3-Carboxy-4-methyl-2-oxopentanoate, mitochondrial | (2S)-2-isopropyl-3-oxosuccinate_C7H10O5 [mitochondrion] <=> (2S)-2-isopropyl-3-oxosuccinate_C7H10O5 [cytosol] | several | - | - | -
Mitochondrial ornithine carrier protein | L-ornithine_C5H12N2O2 [cytosol] + H(+) [mitochondrion] <=> L-ornithine_C5H12N2O2 [mitochondrion] | several | - | ORT1 | -
Mitochondrial 2-oxodicarboxylate carrier 1 | citrate_C6H8O7 [cytosol] + 2-oxoglutarate_C5H6O5 [mitochondrion] <=> citrate_C6H8O7 [mitochondrion] + 2-oxoglutarate_C5H6O5 [cytosol] | several | - | ODC1 | -
Tricarboxylate transport protein | citrate_C6H8O7 [cytosol] + malate_C4H6O5 [mitochondrion] <=> malate_C4H6O5 [cytosol] + citrate_C6H8O7 [mitochondrion] | several | - | CTP1 | -
Tricarboxylate transport protein | citrate_C6H8O7 [cytosol] + isocitrate_C6H8O7 [mitochondrion] <=> citrate_C6H8O7 [mitochondrion] + isocitrate_C6H8O7 [cytosol] | several | - | CTP1 | -
Tricarboxylate transport protein | citrate_C6H8O7 [cytosol] + phosphoenolpyruvate_C3H5O6P [mitochondrion] <=> citrate_C6H8O7 [mitochondrion] + phosphoenolpyruvate_C3H5O6P [cytosol] | several | - | CTP1 | -
Mitochondrial 2-oxodicarboxylate carrier 1 | 2-oxoglutarate_C5H6O5 [mitochondrion] + malate_C4H6O5 [cytosol] <=> malate_C4H6O5 [mitochondrion] + 2-oxoglutarate_C5H6O5 [cytosol] | several | - | ODC1 | -
Mitochondrial dicarboxylate transporter | phosphate_H3O4P [mitochondrion] + malate_C4H6O5 [cytosol] <=> malate_C4H6O5 [mitochondrion] + phosphate_H3O4P [cytosol] | several | - | DIC1 | -
Mitochondrial dicarboxylate transporter | malate_C4H6O5 [cytosol] + succinate_C4H6O4 [mitochondrion] <=> malate_C4H6O5 [mitochondrion] + succinate_C4H6O4 [cytosol] | several | - | DIC1 | -
Mitochondrial dicarboxylate transporter | phosphate_H3O4P [mitochondrion] + succinate_C4H6O4 [cytosol] => phosphate_H3O4P [cytosol] + succinate_C4H6O4 [mitochondrion] | several | - | DIC1 | -
Mitochondrial phosphate carrier protein | phosphate_H3O4P [cytosol] <=> phosphate_H3O4P [mitochondrion] + H(+) [mitochondrion] | several | - | MIR1 | -
Mitochondrial phosphate carrier protein 2 | hydroxide_H2O [mitochondrion] + phosphate_H3O4P [cytosol] <=> phosphate_H3O4P [mitochondrion] | several | - | PIC2 | -
Transport of malonate, mitochondrial | phosphate_H3O4P [mitochondrion] + malonate_C3H4O4 [cytosol] <=> phosphate_H3O4P [cytosol] + malonate_C3H4O4 [mitochondrion] | several | - | - | -
ADP,ATP carrier protein 3 | phosphate_H3O4P [cytosol] + ATP_C10H16N5O13P3 [mitochondrion] + ADP_C10H15N5O10P2 [cytosol] => phosphate_H3O4P [mitochondrion] + ADP_C10H15N5O10P2 [mitochondrion] + H(+) [mitochondrion] + ATP_C10H16N5O13P3 [cytosol] | several | - | AAC3 | -
ADP,ATP carrier protein 1 | phosphate_H3O4P [cytosol] + ATP_C10H16N5O13P3 [mitochondrion] + ADP_C10H15N5O10P2 [cytosol] => phosphate_H3O4P [mitochondrion] + ADP_C10H15N5O10P2 [mitochondrion] + H(+) [mitochondrion] + ATP_C10H16N5O13P3 [cytosol] | several | - | AAC1 | -
ADP, ATP carrier protein 2 | phosphate_H3O4P [cytosol] + ATP_C10H16N5O13P3 [mitochondrion] + ADP_C10H15N5O10P2 [cytosol] => phosphate_H3O4P [mitochondrion] + ADP_C10H15N5O10P2 [mitochondrion] + H(+) [mitochondrion] + ATP_C10H16N5O13P3 [cytosol] | several | - | PET9 | -
Succinate/fumarate mitochondrial transporter | fumarate_C4H4O4 [mitochondrion] + succinate_C4H6O4 [cytosol] => succinate_C4H6O4 [mitochondrion] + fumarate_C4H4O4 [cytosol] | several | - | SFC1 | -
Mitochondrial 2-oxodicarboxylate carrier 2 | 2-oxoglutarate_C5H6O5 [mitochondrion] + oxaloglutarate_C7H8O7 [cytosol] <=> oxaloglutarate_C7H8O7 [mitochondrion] + 2-oxoglutarate_C5H6O5 [cytosol] | several | - | ODC2 | -
Mitochondrial 2-oxodicarboxylate carrier 1 | 2-oxoglutarate_C5H6O5 [mitochondrion] + oxaloglutarate_C7H8O7 [cytosol] <=> oxaloglutarate_C7H8O7 [mitochondrion] + 2-oxoglutarate_C5H6O5 [cytosol] | several | - | ODC1 | -
Transport of adenine, mitochondrial | adenine_C5H5N5 [cytosol] <=> adenine_C5H5N5 [mitochondrion] | several | - | - | -
Transport of L-proline, mitochondrial | L-proline_C5H9NO2 [mitochondrion] <=> L-proline_C5H9NO2 [cytosol] | several | - | - | -
Transport of pantetheine 4'-phosphate, mitochondrial | pantetheine 4'-phosphate_C11H23N2O7PS [cytosol] <=> pantetheine 4'-phosphate_C11H23N2O7PS [mitochondrion] | several | - | - | -
Transport of dihydrofolate, mitochondrial | dihydrofolate_C19H21N7O6 [cytosol] <=> dihydrofolate_C19H21N7O6 [mitochondrion] | several | - | - | -
Transport of acetate, mitochondrial | acetate_C2H4O2 [mitochondrion] <=> acetate_C2H4O2 [cytosol] | several | - | - | -
Transport of 5-phospho-alpha-D-ribose 1-diphosphate, mitochondrial | 5-phospho-alpha-D-ribose 1-diphosphate_C5H13O14P3 [cytosol] <=> 5-phospho-alpha-D-ribose 1-diphosphate_C5H13O14P3 [mitochondrion] | several | - | - | -
Transport of CMP, mitochondrial | CMP_C9H14N3O8P [mitochondrion] <=> CMP_C9H14N3O8P [cytosol] | several | - | - | -
Transport of (S)-3-hydroxy-3-methylglutaryl-CoA, mitochondrial | (S)-3-hydroxy-3-methylglutaryl-CoA_C27H44N7O20P3S [cytosol] <=> (S)-3-hydroxy-3-methylglutaryl-CoA_C27H44N7O20P3S [mitochondrion] | several | - | - | -
Transport of phosphatidate, mitochondrial | phosphatidate_C5H7O8PR2 [cytosol] <=> phosphatidate_C5H7O8PR2 [mitochondrion] | several | - | - | -
Transport of (R)-mevalonate, mitochondrial | (R)-mevalonate_C6H12O4 [cytosol] <=> (R)-mevalonate_C6H12O4 [mitochondrion] | several | - | - | -
Transport of L-threonine, mitochondrial | L-threonine_C4H9NO3 [mitochondrion] <=> L-threonine_C4H9NO3 [cytosol] | several | - | - | -
Transport of sulfate, mitochondrial | sulfate_H2O4S [cytosol] => sulfate_H2O4S [mitochondrion] + H(+) [mitochondrion] | several | - | - | -
Transport of 2-oxoadipate, mitochondrial | 2-oxoadipate_C6H8O5 [mitochondrion] => 2-oxoadipate_C6H8O5 [cytosol] | several | - | - | -
Transport of carnitine, mitochondrial | carnitinium_C7H15NO3 [mitochondrion] => carnitinium_C7H15NO3 [cytosol] | several | - | - | -
Mitochondrial FAD carrier protein FLX1 | FAD_C27H33N9O15P2 [cytosol] + FMN_C17H21N4O9P [mitochondrion] => FAD_C27H33N9O15P2 [mitochondrion] + FMN_C17H21N4O9P [cytosol] | several | - | FLX1 | -
Transport of pyridine-2,3-dicarboxylate, mitochondrial | quinolinate_C7H5NO4 [cytosol] <=> quinolinate_C7H5NO4 [mitochondrion] | several | - | - | -
Transport of O-acetylcarnitine, mitochondrial | O-acetylcarnitine_C9H17NO4 [cytosol] => O-acetylcarnitine_C9H17NO4 [mitochondrion] | several | - | - | -
Transport of acetoacetate, mitochondrial | acetoacetate_C4H6O3 [cytosol] <=> acetoacetate_C4H6O3 [mitochondrion] | several | - | - | -
Transport of S-adenosyl-L-methionine, mitochondrial | S-adenosyl-L-methionine_C15H22N6O5S [cytosol] <=> S-adenosyl-L-methionine_C15H22N6O5S [mitochondrion] | several | - | - | -
Transport of 2-acetolactate, mitochondrial | 2-acetolactate_C5H8O4 [cytosol] <=> 2-acetolactate_C5H8O4 [mitochondrion] | several | - | - | -
Mitochondrial carnitine carrier | carnitinium_C7H15NO3 [mitochondrion] + O-acetylcarnitine_C9H17NO4 [cytosol] => carnitinium_C7H15NO3 [cytosol] + O-acetylcarnitine_C9H17NO4 [mitochondrion] | several | - | CRC1 | -
Transport of O2, mitochondrial | oxygen [cytosol] <=> oxygen [mitochondrion] | several | - | - | -
Transport of S-adenosyl-L-homocysteine, mitochondrial | S-adenosyl-L-homocysteine_C14H20N6O5S [cytosol] <=> S-adenosyl-L-homocysteine_C14H20N6O5S [mitochondrion] | several | - | - | -
Transport of (R)-lactate, mitochondrial | (R)-lactate_C3H6O3 [cytosol] <=> (R)-lactate_C3H6O3 [mitochondrion] + H(+) [mitochondrion] | several | - | - | -
Transport of 2-isopropylmalate, mitochondrial | 2-isopropylmalate_C7H12O5 [cytosol] <=> 2-isopropylmalate_C7H12O5 [mitochondrion] | several | - | - | -
Transport of CO2, mitochondrial | CO2_CO2 [cytosol] <=> CO2_CO2 [mitochondrion] | several | - | - | -
Transport of pyruvate, mitochondrial | pyruvate_C3H4O3 [cytosol] <=> H(+) [mitochondrion] + pyruvate_C3H4O3 [mitochondrion] | several | - | - | -